AGORA2 Enterococcus faecalis SF21520: Lysine metabolism
Organism: Enterococcus faecalis SF21520
7 reactions and 6 genes.

- L-Aspartate 4-semialdehyde + Pyruvate <-> 4-hydroxy-tetrahydrodipicolinate + H2O + H+ in the cytosol. 4-hydroxy-tetrahydrodipicolinate synthase, encoded by 1169313.3.1144.peg.
- 4-hydroxy-tetrahydrodipicolinate + H+ + NADH <-> H2O + NAD+ + 2,3,4,5-Tetrahydrodipicolinate in the cytosol. 4-hydroxy-tetrahydrodipicolinate reductase, encoded by 1169313.3.1505.peg.
- L-glutamate + H2O + H+ + 2,3,4,5-Tetrahydrodipicolinate -> LL-2,6-Diaminoheptanedioate + 2-Oxoglutarate in the cytosol. L,L-diaminopimelate aminotransferase (irreversible), encoded by 1169313.3.1095.peg.
- LL-2,6-Diaminoheptanedioate <-> meso-2,6-Diaminoheptanedioate in the cytosol. diaminopimelate epimerase (EC 5.1.1.7), encoded by WQ3_RS06825.
- 2-Oxoglutarate + N6-Acetyl-LL-2,6-diaminoheptanedioate <-> N Acetyl L 2 amino 6 oxopimelate + L-glutamate in the cytosol. Acetyl-L,L-diaminopimelate aminotransferase (EC 2.6.1.-), encoded by 1169313.3.1096.peg.
- H2O + N6-Acetyl-LL-2,6-diaminoheptanedioate -> LL-2,6-Diaminoheptanedioate + Acetate in the cytosol. N-acetyl-L,L-diaminopimelate deacetylase irreversible, encoded by 1169313.3.465_17.peg.
- H+ + L-lysine -> 1,5-Diaminopentane + CO2 in the cytosol. lysine decarboxylase (EC 4.1.1.18), no gene assigned.

Genes: 1169313.3.1095.peg, 1169313.3.1505.peg, 1169313.3.1144.peg, 1169313.3.1096.peg, 1169313.3.465_17.peg, WQ3_RS06825